364317.0 (lanl/friendlyNets): genome-scale metabolic model of Verminephrobacter eiseniae
File 364317.0.xml in the GitHub repository lanl/friendlyNets.

The model has 1431 reactions, 1363 metabolites and 1424 genes. Metabolites by compartment: cytosol 1244, extracellular space 119.
The model file names no subsystems; reactions are grouped by the subsystem or pathway that their identifiers have in BiGG, VMH, KEGG or MetaCyc, so a group may be only a fragment of its pathway.

Subsystems (reactions, genes):
- Reactions with no subsystem: 356, 278
- Transport: 133, 416
- Exchange and demand reactions: 122, 0
- Purine metabolism: 63, 49
- Pyrimidine metabolism: 39, 36
- Fatty acid biosynthesis: 35, 49
- Arginine and proline metabolism: 31, 56
- Porphyrin and chlorophyll metabolism: 25, 15
- Glycine, serine and threonine metabolism: 25, 41
- Cysteine and methionine metabolism: 22, 24
- Phenylalanine, tyrosine and tryptophan biosynthesis: 19, 18
- Glycolysis / Gluconeogenesis: 18, 38
- Pentose phosphate pathway: 18, 25
- Lipopolysaccharide biosynthesis: 18, 15
- Alanine, aspartate and glutamate metabolism: 17, 34
- Histidine metabolism: 16, 30
- Glyoxylate and dicarboxylate metabolism: 15, 24
- Phenylalanine metabolism: 15, 38
- Folate biosynthesis: 14, 12
- Valine, leucine and isoleucine degradation: 14, 49
- Pantothenate and CoA biosynthesis: 13, 11
- Nicotinate and nicotinamide metabolism: 13, 15
- Fatty acid elongation: 13, 36
- Lysine biosynthesis: 13, 20
- Ubiquinone and other terpenoid-quinone biosynthesis: 13, 12
- Citrate cycle (TCA cycle): 12, 24
- Fatty Acid Degradation: 12, 70
- Pentose and glucuronate interconversions: 11, 12
- Terpenoid backbone biosynthesis: 11, 7
- Valine, leucine and isoleucine biosynthesis: 10, 16
- Pyruvate metabolism: 10, 15
- Benzoate degradation: 9, 21
- Riboflavin metabolism: 9, 5
- Amino sugar and nucleotide sugar metabolism: 9, 8
- Thiamine metabolism: 9, 7
- Propanoate metabolism: 9, 14
- Galactose metabolism: 9, 12
- biotin biosynthesis I: 9, 14
- Tyrosine metabolism: 8, 13
- One carbon pool by folate: 8, 7
- Fructose and mannose metabolism: 8, 7
- Peptidoglycan biosynthesis: 7, 5
- Streptomycin biosynthesis: 7, 13
- molybdenum cofactor biosynthesis: 7, 7
- Vitamin B6 metabolism: 6, 6
- Tryptophan metabolism: 6, 5
- Methane metabolism: 6, 5
- superpathway of chorismate metabolism: 6, 3
- Biotin metabolism: 6, 1
- Glutathione metabolism: 5, 15
- Nitrogen metabolism: 5, 5
- Glycerolipid metabolism: 5, 18
- Ascorbate and aldarate metabolism: 5, 5
- Inositol phosphate metabolism: 5, 5
- Glycerophospholipid metabolism: 5, 3
- Sulfur metabolism: 5, 4
- Lysine degradation: 4, 8
- beta-Alanine metabolism: 4, 16
- Phosphonate and phosphinate metabolism: 4, 7
- Carotenoid biosynthesis: 3, 1
- Aminobenzoate degradation: 3, 7
- Carbon fixation in photosynthetic organisms: 3, 4
- Butanoate metabolism: 3, 26
- D-Glutamine and D-glutamate metabolism: 3, 3
- Synthesis and degradation of ketone bodies: 3, 7
- cyanophycin metabolism: 3, 2
- 6-hydroxymethyl-dihydropterin diphosphate biosynthesis II (Methanocaldococcus): 3, 0
- ubiquinol-8 biosynthesis (eukaryotic): 3, 0
- glycine biosynthesis II: 3, 0
- glycerol-3-phosphate to cytochrome bo oxidase electron transfer: 2, 1
- Carbon fixation pathways in prokaryotes: 2, 3
- Starch and sucrose metabolism: 2, 2
- Geraniol degradation: 2, 2
- Taurine and hypotaurine metabolism: 2, 2
- L-idonate degradation: 2, 1
- ATP biosynthesis: 2, 9
- adenosylcobalamin biosynthesis II (aerobic): 2, 1
- D-Alanine metabolism: 2, 3
- aerobic respiration I (cytochrome c): 2, 10
- long-chain fatty acid activation: 2, 20
- superpathway of fucose and rhamnose degradation: 2, 3
- bis(guanylyl molybdenum cofactor) biosynthesis: 2, 1
- Lipid A-core biosynthesis (E. coli K-12): 2, 0
- Biosynthesis of siderophore group nonribosomal peptides: 1, 4
- superpathway of (Kdo)2-lipid A biosynthesis: 1, 1
- (aminomethyl)phosphonate degradation: 1, 1
- Cyanoamino acid metabolism: 1, 5
- L-lysine biosynthesis I: 1, 1
- 2-deoxy-D-glucose 6-phosphate degradation: 1, 1
- superoxide radicals degradation: 1, 1
- Aminoacyl-tRNA biosynthesis: 1, 1
- Chloroalkane and chloroalkene degradation: 1, 1
- rubber biosynthesis: 1, 1
- glycerol degradation V: 1, 2
- formaldehyde oxidation II (glutathione-dependent): 1, 1
- L-carnitine degradation II: 1, 1
- vancomycin resistance I: 1, 1
- acetoin degradation: 1, 2
- ophiobolin F biosynthesis: 1, 1
- enterobacterial common antigen biosynthesis: 1, 1
- Selenocompound metabolism: 1, 1
- L-valine degradation I: 1, 1
- ketogluconate metabolism: 1, 1
- Caprolactam degradation: 1, 4
- Styrene degradation: 1, 3
- superpathway of histidine, purine, and pyrimidine biosynthesis: 1, 1
- 9-decynoate biosynthesis: 1, 4
- pentose phosphate pathway (oxidative branch) I: 1, 1
- beta-alanine biosynthesis II: 1, 1
- thiamine diphosphate biosynthesis I (E. coli): 1, 1
- thiazole biosynthesis II (aerobic bacteria): 1, 1
- cytidylyl molybdenum cofactor biosynthesis: 1, 1
- guanylyl molybdenum cofactor biosynthesis: 1, 1
- pyruvate fermentation to acetate and lactate I: 1, 3
- ethylmalonyl-CoA pathway: 1, 1
- superpathway of carotenoid biosynthesis in plants: 1, 1
- methylerythritol phosphate pathway I: 1, 1
- lipoate biosynthesis and incorporation III (Bacillus): 1, 1
- L-lysine degradation VII: 1, 0
- pyridoxal 5'-phosphate biosynthesis II: 1, 0
- superpathway of fatty acid biosynthesis II (plant): 1, 0
- fatty acid elongation -- saturated: 1, 0
- palmitate biosynthesis I (animals and fungi): 1, 0
- mixed acid fermentation: 1, 0
- dissimilatory sulfate reduction II (to thiosulfate): 1, 0

Biomass reaction biomass: 0.00280616 Siroheme + 0.0250106 core oligosaccharide lipid A + 0.00280616 Ca2+ + 0.0311453 Stearoylcardiolipin (B. subtilis) + 0.00280616 Cl- + 0.00280616 Calomide + 0.00280616 Tetrahydrofolate + 0.00280616 Ubiquinone-8 + 0.00280616 Heme + 0.00280616 Fe2+ + 0.0250106 Peptidoglycan polymer (n subunits) + 0.00280616 Menaquinone 8 + 0.00280616 Riboflavin + 0.00280616 NAD + 40.1102 ATP + 0.219088 L-Glutamate + 0.0908319 UTP + 0.00280616 FMN + 0.00280616 Spermidine + 0.00280616 CoA + 0.0311453 phosphatidylethanolamine dioctadecanoyl + 0.0311453 Phosphatidylglycerol dioctadecanoyl + 0.00280616 Sulfate + 0.427934 L-Alanine + DNA replication + 0.00280616 Mn2+ + 0.00280616 Zn2+ + 0.211073 L-Threonine + 0.00280616 10-Formyltetrahydrofolate + 0.00280616 Pyridoxal phosphate + 0.00280616 BIOT + 0.00280616 ACP + 0.246697 L-Arginine + 0.00280616 S-Adenosyl-L-methionine + 0.0157642 TTP + Protein biosynthesis + 0.135407 GTP + 0.375389 L-Leucine + 0.00280616 GSH + 0.00280616 Co2+ + 0.00280616 Cu2+ + 0.200831 L-Aspartate + 0.184355 L-Proline + 0.0841036 CTP + 0.00280616 2-Demethylmenaquinone 8 + 0.241799 L-Isoleucine + 0.219088 L-Glutamine + 0.00280616 NADP + 0.00280616 5-Methyltetrahydrofolate + 0.50987 Glycine + 0.154519 L-Phenylalanine + RNA transcription + 0.00280616 Putrescine + 0.0162769 dCTP + 0.200831 L-Asparagine + 0.127801 L-Methionine + 0.00280616 UDP-N-acetylglucosamine + 0.0157642 dATP + 0.352233 L-Valine + 0.0250106 Bactoprenyl diphosphate + 0.120677 L-Tyrosine + 0.0472019 L-Tryptophan + 0.0162769 dGTP + 0.00280616 fe3 + 0.0761465 L-Cysteine + 0.00280616 TPP + 0.0792636 L-Histidine + 35.5403 H2O + 0.00280616 FAD + 0.179456 L-Serine + 0.00280616 K+ + 0.285438 L-Lysine + 0.00280616 Mg => Biomass + 0.00280616 Dimethylbenzimidazole + 0.00280616 apo-ACP + 40 ADP + 40 H+ + 0.4846 PPi + 39.9972 Phosphate + 0.0250106 Peptidoglycan polymer (n-1 subunits) + 0.00280616 Cobinamide